A KEGG organism pathway
Organism: Stutzerimonas stutzeri DSM 10701 (Prokaryotes > Bacteria > other Gammaproteobacteria > Stutzerimonas) (part 1 of 8)
Genes are placed on KEGG's reference pathway by orthology. The organism may not use every step.

Reaction sequence 1
Step 1: Acetyl-[acyl-carrier protein] + Malonyl-[acyl-carrier protein] <=> Acetoacetyl-[acp]. Acetyl-[acyl-carrier protein] + Malonyl-[acyl-carrier protein] <=> Acetoacetyl-[acp] + CO2 + Acyl-carrier protein (R04355, EC 2.3.1.179, 2.3.1.41). Catalysed by 3-oxoacyl-[acyl-carrier-protein] synthase I: PSJM300_02785, PSJM300_11665, PSJM300_17925; 3-oxoacyl-[acyl-carrier-protein] synthase II: PSJM300_02770, PSJM300_12750.
Step 2: Acetoacetyl-[acp] <=> (3R)-3-Hydroxybutanoyl-[acyl-carrier protein]. (3R)-3-Hydroxybutanoyl-[acyl-carrier protein] + NADP+ <=> Acetoacetyl-[acp] + NADPH + H+ (R04533, EC 1.1.1.100). Catalysed by 3-oxoacyl-[acyl-carrier protein] reductase: fabG (PSJM300_02775), PSJM300_07700, fabG (PSJM300_12740), fabG (PSJM300_14580).
Step 3: (3R)-3-Hydroxybutanoyl-[acyl-carrier protein] <=> But-2-enoyl-[acyl-carrier protein]. (3R)-3-Hydroxybutanoyl-[acyl-carrier protein] <=> But-2-enoyl-[acyl-carrier protein] + H2O (R04428, EC 4.2.1.59). Catalysed by 3-hydroxyacyl-[acyl-carrier protein] dehydratase / trans-2-decenoyl-[acyl-carrier protein] isomerase: PSJM300_11660; 3-hydroxyacyl-[acyl-carrier-protein] dehydratase: fabZ (PSJM300_13940).
Step 4: But-2-enoyl-[acyl-carrier protein] <=> Butyryl-[acp]. Butyryl-[acp] + NAD+ <=> But-2-enoyl-[acyl-carrier protein] + NADH + H+ (R04429, EC 1.3.1.9). Catalysed by enoyl-[acyl-carrier protein] reductase I: PSJM300_10260. Alternatively: Butyryl-[acp] + NADP+ <=> But-2-enoyl-[acyl-carrier protein] + NADPH + H+ (R04430, EC 1.3.1.10). Catalysed by enoyl-[acyl-carrier protein] reductase I: PSJM300_10260.
Step 5: Butyryl-[acp] + Malonyl-[acyl-carrier protein] <=> 3-Oxohexanoyl-[acp]. Butyryl-[acp] + Malonyl-[acyl-carrier protein] <=> 3-Oxohexanoyl-[acp] + CO2 + Acyl-carrier protein (R04952, EC 2.3.1.179, 2.3.1.41). Catalysed by 3-oxoacyl-[acyl-carrier-protein] synthase I: PSJM300_02785, PSJM300_11665, PSJM300_17925; 3-oxoacyl-[acyl-carrier-protein] synthase II: PSJM300_02770, PSJM300_12750.
Step 6: 3-Oxohexanoyl-[acp] <=> (3R)-3-Hydroxyhexanoyl-[acyl-carrier protein]. (3R)-3-Hydroxyhexanoyl-[acyl-carrier protein] + NADP+ <=> 3-Oxohexanoyl-[acp] + NADPH + H+ (R04953, EC 1.1.1.100). Catalysed by 3-oxoacyl-[acyl-carrier protein] reductase: fabG, PSJM300_07700.
Step 7: (3R)-3-Hydroxyhexanoyl-[acyl-carrier protein] <=> trans-Hex-2-enoyl-[acp]. (3R)-3-Hydroxyhexanoyl-[acyl-carrier protein] <=> trans-Hex-2-enoyl-[acp] + H2O (R04954, EC 4.2.1.59). Catalysed by 3-hydroxyacyl-[acyl-carrier protein] dehydratase / trans-2-decenoyl-[acyl-carrier protein] isomerase: PSJM300_11660; 3-hydroxyacyl-[acyl-carrier-protein] dehydratase: fabZ.
Step 8: trans-Hex-2-enoyl-[acp] <=> Hexanoyl-[acp]. Hexanoyl-[acp] + NAD+ <=> trans-Hex-2-enoyl-[acp] + NADH + H+ (R04955, EC 1.3.1.9). Catalysed by enoyl-[acyl-carrier protein] reductase I: PSJM300_10260. Alternatively: Hexanoyl-[acp] + NADP+ <=> trans-Hex-2-enoyl-[acp] + NADPH + H+ (R04956, EC 1.3.1.10). Catalysed by enoyl-[acyl-carrier protein] reductase I: PSJM300_10260.
Step 9: Hexanoyl-[acp] + Malonyl-[acyl-carrier protein] <=> 3-Oxooctanoyl-[acp]. Hexanoyl-[acp] + Malonyl-[acyl-carrier protein] <=> 3-Oxooctanoyl-[acp] + CO2 + Acyl-carrier protein (R04957, EC 2.3.1.179, 2.3.1.41). Catalysed by 3-oxoacyl-[acyl-carrier-protein] synthase I: PSJM300_02785, PSJM300_11665, PSJM300_17925; 3-oxoacyl-[acyl-carrier-protein] synthase II: PSJM300_02770, PSJM300_12750.
Step 10: 3-Oxooctanoyl-[acp] <=> (3R)-3-Hydroxyoctanoyl-[acyl-carrier protein]. (3R)-3-Hydroxyoctanoyl-[acyl-carrier protein] + NADP+ <=> 3-Oxooctanoyl-[acp] + NADPH + H+ (R04536, EC 1.1.1.100). Catalysed by 3-oxoacyl-[acyl-carrier protein] reductase: fabG, PSJM300_07700.
Step 11: (3R)-3-Hydroxyoctanoyl-[acyl-carrier protein] <=> trans-Oct-2-enoyl-[acp]. (3R)-3-Hydroxyoctanoyl-[acyl-carrier protein] <=> trans-Oct-2-enoyl-[acp] + H2O (R04537, EC 4.2.1.59). Catalysed by 3-hydroxyacyl-[acyl-carrier protein] dehydratase / trans-2-decenoyl-[acyl-carrier protein] isomerase: PSJM300_11660; 3-hydroxyacyl-[acyl-carrier-protein] dehydratase: fabZ.
Step 12: trans-Oct-2-enoyl-[acp] <=> Octanoyl-[acp]. Octanoyl-[acp] + NAD+ <=> trans-Oct-2-enoyl-[acp] + NADH + H+ (R04958, EC 1.3.1.9). Catalysed by enoyl-[acyl-carrier protein] reductase I: PSJM300_10260. Alternatively: Octanoyl-[acp] + NADP+ <=> trans-Oct-2-enoyl-[acp] + NADPH + H+ (R04959, EC 1.3.1.10). Catalysed by enoyl-[acyl-carrier protein] reductase I: PSJM300_10260.
Step 13: Octanoyl-[acp] + Malonyl-[acyl-carrier protein] <=> 3-Oxodecanoyl-[acp]. Octanoyl-[acp] + Malonyl-[acyl-carrier protein] <=> 3-Oxodecanoyl-[acp] + CO2 + Acyl-carrier protein (R04960, EC 2.3.1.179, 2.3.1.41). Catalysed by 3-oxoacyl-[acyl-carrier-protein] synthase I: PSJM300_02785, PSJM300_11665, PSJM300_17925; 3-oxoacyl-[acyl-carrier-protein] synthase II: PSJM300_02770, PSJM300_12750.
Step 14: 3-Oxodecanoyl-[acp] <=> (3R)-3-Hydroxydecanoyl-[acyl-carrier protein]. (3R)-3-Hydroxydecanoyl-[acyl-carrier protein] + NADP+ <=> 3-Oxodecanoyl-[acp] + NADPH (R04534, EC 1.1.1.100). Catalysed by 3-oxoacyl-[acyl-carrier protein] reductase: fabG, PSJM300_07700.
Step 15: (3R)-3-Hydroxydecanoyl-[acyl-carrier protein] <=> trans-Dec-2-enoyl-[acp]. (3R)-3-Hydroxydecanoyl-[acyl-carrier protein] <=> trans-Dec-2-enoyl-[acp] + H2O (R04535, EC 4.2.1.59). Catalysed by 3-hydroxyacyl-[acyl-carrier protein] dehydratase / trans-2-decenoyl-[acyl-carrier protein] isomerase: PSJM300_11660; 3-hydroxyacyl-[acyl-carrier-protein] dehydratase: fabZ.
Step 16: trans-Dec-2-enoyl-[acp] <=> Decanoyl-[acp]. Decanoyl-[acp] + NAD+ <=> trans-Dec-2-enoyl-[acp] + NADH + H+ (R04961, EC 1.3.1.9). Catalysed by enoyl-[acyl-carrier protein] reductase I: PSJM300_10260. Alternatively: Decanoyl-[acp] + NADP+ <=> trans-Dec-2-enoyl-[acp] + NADPH + H+ (R04962, EC 1.3.1.10). Catalysed by enoyl-[acyl-carrier protein] reductase I: PSJM300_10260.
Step 17: Decanoyl-[acp] + Malonyl-[acyl-carrier protein] <=> 3-Oxododecanoyl-[acp]. Decanoyl-[acp] + Malonyl-[acyl-carrier protein] <=> 3-Oxododecanoyl-[acp] + CO2 + Acyl-carrier protein (R04963, EC 2.3.1.179, 2.3.1.41). Catalysed by 3-oxoacyl-[acyl-carrier-protein] synthase I: PSJM300_02785, PSJM300_11665, PSJM300_17925; 3-oxoacyl-[acyl-carrier-protein] synthase II: PSJM300_02770, PSJM300_12750.
Step 18: 3-Oxododecanoyl-[acp] <=> (3R)-3-Hydroxydodecanoyl-[acyl-carrier protein]. (3R)-3-Hydroxydodecanoyl-[acyl-carrier protein] + NADP+ <=> 3-Oxododecanoyl-[acp] + NADPH + H+ (R04964, EC 1.1.1.100). Catalysed by 3-oxoacyl-[acyl-carrier protein] reductase: fabG, PSJM300_07700.
Step 19: (3R)-3-Hydroxydodecanoyl-[acyl-carrier protein] <=> trans-Dodec-2-enoyl-[acp]. (3R)-3-Hydroxydodecanoyl-[acyl-carrier protein] <=> trans-Dodec-2-enoyl-[acp] + H2O (R04965, EC 4.2.1.59). Catalysed by 3-hydroxyacyl-[acyl-carrier protein] dehydratase / trans-2-decenoyl-[acyl-carrier protein] isomerase: PSJM300_11660; 3-hydroxyacyl-[acyl-carrier-protein] dehydratase: fabZ.
Step 20: trans-Dodec-2-enoyl-[acp] <=> Dodecanoyl-[acyl-carrier protein]. Dodecanoyl-[acyl-carrier protein] + NAD+ <=> trans-Dodec-2-enoyl-[acp] + NADH + H+ (R04724, EC 1.3.1.9). Catalysed by enoyl-[acyl-carrier protein] reductase I: PSJM300_10260. Alternatively: Dodecanoyl-[acyl-carrier protein] + NADP+ <=> trans-Dodec-2-enoyl-[acp] + NADPH + H+ (R04725, EC 1.3.1.10). Catalysed by enoyl-[acyl-carrier protein] reductase I: PSJM300_10260.
Step 21: Dodecanoyl-[acyl-carrier protein] + Malonyl-[acyl-carrier protein] <=> 3-Oxotetradecanoyl-[acp]. Dodecanoyl-[acyl-carrier protein] + Malonyl-[acyl-carrier protein] <=> 3-Oxotetradecanoyl-[acp] + CO2 + Acyl-carrier protein (R04726, EC 2.3.1.179, 2.3.1.41). Catalysed by 3-oxoacyl-[acyl-carrier-protein] synthase I: PSJM300_02785, PSJM300_11665, PSJM300_17925; 3-oxoacyl-[acyl-carrier-protein] synthase II: PSJM300_02770, PSJM300_12750.
Step 22: 3-Oxotetradecanoyl-[acp] <=> (3R)-3-Hydroxytetradecanoyl-[acyl-carrier protein]. (3R)-3-Hydroxytetradecanoyl-[acyl-carrier protein] + NADP+ <=> 3-Oxotetradecanoyl-[acp] + NADPH + H+ (R04566, EC 1.1.1.100). Catalysed by 3-oxoacyl-[acyl-carrier protein] reductase: fabG, PSJM300_07700.
Step 23: (3R)-3-Hydroxytetradecanoyl-[acyl-carrier protein] <=> trans-Tetradec-2-enoyl-[acp]. (3R)-3-Hydroxytetradecanoyl-[acyl-carrier protein] <=> trans-Tetradec-2-enoyl-[acp] + H2O (R04568, EC 4.2.1.59). Catalysed by 3-hydroxyacyl-[acyl-carrier protein] dehydratase / trans-2-decenoyl-[acyl-carrier protein] isomerase: PSJM300_11660; 3-hydroxyacyl-[acyl-carrier-protein] dehydratase: fabZ.
Step 24: trans-Tetradec-2-enoyl-[acp] <=> Tetradecanoyl-[acp]. Tetradecanoyl-[acp] + NAD+ <=> trans-Tetradec-2-enoyl-[acp] + NADH + H+ (R04966, EC 1.3.1.9). Catalysed by enoyl-[acyl-carrier protein] reductase I: PSJM300_10260. Alternatively: Tetradecanoyl-[acp] + NADP+ <=> trans-Tetradec-2-enoyl-[acp] + NADPH + H+ (R04967, EC 1.3.1.10). Catalysed by enoyl-[acyl-carrier protein] reductase I: PSJM300_10260.
Step 25: Tetradecanoyl-[acp] + Malonyl-[acyl-carrier protein] <=> 3-Oxohexadecanoyl-[acp]. Tetradecanoyl-[acp] + Malonyl-[acyl-carrier protein] <=> 3-Oxohexadecanoyl-[acp] + CO2 + Acyl-carrier protein (R04968, EC 2.3.1.179, 2.3.1.41). Catalysed by 3-oxoacyl-[acyl-carrier-protein] synthase I: PSJM300_02785, PSJM300_11665, PSJM300_17925; 3-oxoacyl-[acyl-carrier-protein] synthase II: PSJM300_02770, PSJM300_12750.
Step 26: 3-Oxohexadecanoyl-[acp] <=> (3R)-3-Hydroxypalmitoyl-[acyl-carrier protein]. (3R)-3-Hydroxypalmitoyl-[acyl-carrier protein] + NADP+ <=> 3-Oxohexadecanoyl-[acp] + NADPH + H+ (R04543, EC 1.1.1.100). Catalysed by 3-oxoacyl-[acyl-carrier protein] reductase: fabG, PSJM300_07700.
Step 27: (3R)-3-Hydroxypalmitoyl-[acyl-carrier protein] <=> trans-Hexadec-2-enoyl-[acp]. (3R)-3-Hydroxypalmitoyl-[acyl-carrier protein] <=> trans-Hexadec-2-enoyl-[acp] + H2O (R04544, EC 4.2.1.59). Catalysed by 3-hydroxyacyl-[acyl-carrier protein] dehydratase / trans-2-decenoyl-[acyl-carrier protein] isomerase: PSJM300_11660; 3-hydroxyacyl-[acyl-carrier-protein] dehydratase: fabZ.
Step 28: trans-Hexadec-2-enoyl-[acp] <=> Hexadecanoyl-[acp]. Hexadecanoyl-[acp] + NAD+ <=> trans-Hexadec-2-enoyl-[acp] + NADH + H+ (R04969, EC 1.3.1.9). Catalysed by enoyl-[acyl-carrier protein] reductase I: PSJM300_10260. Alternatively: Hexadecanoyl-[acp] + NADP+ <=> trans-Hexadec-2-enoyl-[acp] + NADPH + H+ (R04970, EC 1.3.1.10). Catalysed by enoyl-[acyl-carrier protein] reductase I: PSJM300_10260.

Reaction sequence 2
Step 1: Palmitoyl-CoA <=> trans-Hexadec-2-enoyl-CoA. Palmitoyl-CoA + FAD <=> trans-Hexadec-2-enoyl-CoA + FADH2 (R01279, EC 1.3.8.7, 1.3.99.-). Catalysed by acyl-CoA dehydrogenase: PSJM300_03100, PSJM300_06610, PSJM300_09375; acyl-CoA dehydrogenase: fadE (PSJM300_12295).
Step 2: trans-Hexadec-2-enoyl-CoA <=> (S)-3-Hydroxyhexadecanoyl-CoA. (S)-3-Hydroxyhexadecanoyl-CoA <=> trans-Hexadec-2-enoyl-CoA + H2O (R04738, EC 4.2.1.17). Catalysed by 3-hydroxyacyl-CoA dehydrogenase / enoyl-CoA hydratase / 3-hydroxybutyryl-CoA epimerase / enoyl-CoA isomerase: fadB (PSJM300_06755).
Step 3: (S)-3-Hydroxyhexadecanoyl-CoA <=> 3-Oxopalmitoyl-CoA. (S)-3-Hydroxyhexadecanoyl-CoA + NAD+ <=> 3-Oxopalmitoyl-CoA + NADH + H+ (R04737, EC 1.1.1.35). Catalysed by 3-hydroxyacyl-CoA dehydrogenase / enoyl-CoA hydratase / 3-hydroxybutyryl-CoA epimerase / enoyl-CoA isomerase: fadB; 3-hydroxyacyl-CoA dehydrogenase: PSJM300_18735.
Step 4: 3-Oxopalmitoyl-CoA <=> Tetradecanoyl-CoA + Acetyl-CoA. Tetradecanoyl-CoA + Acetyl-CoA <=> CoA + 3-Oxopalmitoyl-CoA (R03991, EC 2.3.1.16). Catalysed by acetyl-CoA acyltransferase: PSJM300_06545, fadA (PSJM300_06760).
Step 5: Tetradecanoyl-CoA <=> trans-Tetradec-2-enoyl-CoA. Tetradecanoyl-CoA + FAD <=> trans-Tetradec-2-enoyl-CoA + FADH2 (R03990, EC 1.3.8.7, 1.3.99.-). Catalysed by acyl-CoA dehydrogenase: PSJM300_03100, PSJM300_06610, PSJM300_09375; acyl-CoA dehydrogenase: fadE.
Step 6: trans-Tetradec-2-enoyl-CoA <=> (S)-3-Hydroxytetradecanoyl-CoA. (S)-3-Hydroxytetradecanoyl-CoA <=> trans-Tetradec-2-enoyl-CoA + H2O (R04740, EC 4.2.1.17). Catalysed by 3-hydroxyacyl-CoA dehydrogenase / enoyl-CoA hydratase / 3-hydroxybutyryl-CoA epimerase / enoyl-CoA isomerase: fadB.
Step 7: (S)-3-Hydroxytetradecanoyl-CoA <=> 3-Oxotetradecanoyl-CoA. (S)-3-Hydroxytetradecanoyl-CoA + NAD+ <=> 3-Oxotetradecanoyl-CoA + NADH (R04739, EC 1.1.1.35). Catalysed by 3-hydroxyacyl-CoA dehydrogenase / enoyl-CoA hydratase / 3-hydroxybutyryl-CoA epimerase / enoyl-CoA isomerase: fadB; 3-hydroxyacyl-CoA dehydrogenase: PSJM300_18735.
Step 8: 3-Oxotetradecanoyl-CoA <=> Lauroyl-CoA + Acetyl-CoA. Lauroyl-CoA + Acetyl-CoA <=> CoA + 3-Oxotetradecanoyl-CoA (R03858, EC 2.3.1.16). Catalysed by acetyl-CoA acyltransferase: PSJM300_06545, fadA.
Step 9: Lauroyl-CoA <=> 2-trans-Dodecenoyl-CoA. Lauroyl-CoA + FAD <=> 2-trans-Dodecenoyl-CoA + FADH2 (R03857, EC 1.3.8.7, 1.3.99.-). Catalysed by acyl-CoA dehydrogenase: PSJM300_03100, PSJM300_06610, PSJM300_09375; acyl-CoA dehydrogenase: fadE.
Step 10: 2-trans-Dodecenoyl-CoA <=> (S)-3-Hydroxydodecanoyl-CoA. (S)-3-Hydroxydodecanoyl-CoA <=> 2-trans-Dodecenoyl-CoA + H2O (R04170, EC 4.2.1.17). Catalysed by 3-hydroxyacyl-CoA dehydrogenase / enoyl-CoA hydratase / 3-hydroxybutyryl-CoA epimerase / enoyl-CoA isomerase: fadB.
Step 11: (S)-3-Hydroxydodecanoyl-CoA <=> 3-Oxododecanoyl-CoA. (S)-3-Hydroxydodecanoyl-CoA + NAD+ <=> 3-Oxododecanoyl-CoA + NADH + H+ (R04741, EC 1.1.1.35). Catalysed by 3-hydroxyacyl-CoA dehydrogenase / enoyl-CoA hydratase / 3-hydroxybutyryl-CoA epimerase / enoyl-CoA isomerase: fadB; 3-hydroxyacyl-CoA dehydrogenase: PSJM300_18735.
Step 12: 3-Oxododecanoyl-CoA <=> Decanoyl-CoA + Acetyl-CoA. Decanoyl-CoA + Acetyl-CoA <=> CoA + 3-Oxododecanoyl-CoA (R04742, EC 2.3.1.16). Catalysed by acetyl-CoA acyltransferase: PSJM300_06545, fadA.
Step 13: Decanoyl-CoA <=> trans-Dec-2-enoyl-CoA. Decanoyl-CoA + FAD <=> trans-Dec-2-enoyl-CoA + FADH2 (R04754, EC 1.3.8.7, 1.3.99.-). Catalysed by acyl-CoA dehydrogenase: PSJM300_03100, PSJM300_06610, PSJM300_09375; acyl-CoA dehydrogenase: fadE.
Step 14: trans-Dec-2-enoyl-CoA <=> (S)-Hydroxydecanoyl-CoA. (S)-Hydroxydecanoyl-CoA <=> trans-Dec-2-enoyl-CoA + H2O (R04744, EC 4.2.1.17). Catalysed by 3-hydroxyacyl-CoA dehydrogenase / enoyl-CoA hydratase / 3-hydroxybutyryl-CoA epimerase / enoyl-CoA isomerase: fadB.
Step 15: (S)-Hydroxydecanoyl-CoA <=> 3-Oxodecanoyl-CoA. (S)-Hydroxydecanoyl-CoA + NAD+ <=> 3-Oxodecanoyl-CoA + NADH + H+ (R04743, EC 1.1.1.35). Catalysed by 3-hydroxyacyl-CoA dehydrogenase: PSJM300_18735.
Step 16: 3-Oxodecanoyl-CoA <=> Octanoyl-CoA + Acetyl-CoA. Octanoyl-CoA + Acetyl-CoA <=> CoA + 3-Oxodecanoyl-CoA (R03778, EC 2.3.1.16). Catalysed by acetyl-CoA acyltransferase: PSJM300_06545, fadA.
Step 17: Octanoyl-CoA <=> trans-Oct-2-enoyl-CoA. Octanoyl-CoA + FAD <=> trans-Oct-2-enoyl-CoA + FADH2 (R03777, EC 1.3.8.7, 1.3.99.-). Catalysed by acyl-CoA dehydrogenase: PSJM300_03100, PSJM300_06610, PSJM300_09375; acyl-CoA dehydrogenase: fadE.
Step 18: trans-Oct-2-enoyl-CoA <=> (S)-3-Hydroxyoctanoyl-CoA. (S)-3-Hydroxyoctanoyl-CoA <=> trans-Oct-2-enoyl-CoA + H2O (R04746, EC 4.2.1.17). Catalysed by 3-hydroxyacyl-CoA dehydrogenase / enoyl-CoA hydratase / 3-hydroxybutyryl-CoA epimerase / enoyl-CoA isomerase: fadB.
Step 19: (S)-3-Hydroxyoctanoyl-CoA <=> 3-Oxooctanoyl-CoA. (S)-3-Hydroxyoctanoyl-CoA + NAD+ <=> 3-Oxooctanoyl-CoA + NADH + H+ (R04745, EC 1.1.1.35). Catalysed by 3-hydroxyacyl-CoA dehydrogenase / enoyl-CoA hydratase / 3-hydroxybutyryl-CoA epimerase / enoyl-CoA isomerase: fadB; 3-hydroxyacyl-CoA dehydrogenase: PSJM300_18735.
Step 20: 3-Oxooctanoyl-CoA <=> Hexanoyl-CoA + Acetyl-CoA. Hexanoyl-CoA + Acetyl-CoA <=> CoA + 3-Oxooctanoyl-CoA (R04747, EC 2.3.1.16). Catalysed by acetyl-CoA acyltransferase: PSJM300_06545, fadA.
Step 21: Hexanoyl-CoA <=> trans-Hex-2-enoyl-CoA. Hexanoyl-CoA + FAD <=> trans-Hex-2-enoyl-CoA + FADH2 (R04751, EC 1.3.8.1, 1.3.8.7, 1.3.99.-). Catalysed by butyryl-CoA dehydrogenase: PSJM300_09935; acyl-CoA dehydrogenase: PSJM300_03100, PSJM300_06610, PSJM300_09375; acyl-CoA dehydrogenase: fadE.
Step 22: trans-Hex-2-enoyl-CoA <=> (S)-Hydroxyhexanoyl-CoA. (S)-Hydroxyhexanoyl-CoA <=> trans-Hex-2-enoyl-CoA + H2O (R04749, EC 4.2.1.17). Catalysed by 3-hydroxyacyl-CoA dehydrogenase / enoyl-CoA hydratase / 3-hydroxybutyryl-CoA epimerase / enoyl-CoA isomerase: fadB.
Step 23: (S)-Hydroxyhexanoyl-CoA <=> 3-Oxohexanoyl-CoA. (S)-Hydroxyhexanoyl-CoA + NAD+ <=> 3-Oxohexanoyl-CoA + NADH + H+ (R04748, EC 1.1.1.35). Catalysed by 3-hydroxyacyl-CoA dehydrogenase / enoyl-CoA hydratase / 3-hydroxybutyryl-CoA epimerase / enoyl-CoA isomerase: fadB; 3-hydroxyacyl-CoA dehydrogenase: PSJM300_18735.
Step 24: 3-Oxohexanoyl-CoA <=> Butanoyl-CoA + Acetyl-CoA. Acetyl-CoA + Butanoyl-CoA <=> CoA + 3-Oxohexanoyl-CoA (R01177, EC 2.3.1.16, 2.3.1.9). Catalysed by acetyl-CoA C-acetyltransferase: PSJM300_09940, PSJM300_19085; acetyl-CoA acyltransferase: PSJM300_06545, fadA.
Step 25: Butanoyl-CoA <=> Crotonoyl-CoA. Butanoyl-CoA + FAD <=> FADH2 + Crotonoyl-CoA (R01175, EC 1.3.8.1, 1.3.8.7, 1.3.99.-). Catalysed by butyryl-CoA dehydrogenase: PSJM300_09935; acyl-CoA dehydrogenase: PSJM300_03100, PSJM300_06610, PSJM300_09375; acyl-CoA dehydrogenase: fadE.
Step 26: Crotonoyl-CoA <=> (S)-3-Hydroxybutanoyl-CoA. (S)-3-Hydroxybutanoyl-CoA <=> Crotonoyl-CoA + H2O (R03026, EC 4.2.1.17). Catalysed by 3-hydroxyacyl-CoA dehydrogenase / enoyl-CoA hydratase / 3-hydroxybutyryl-CoA epimerase / enoyl-CoA isomerase: fadB.
Step 27: (S)-3-Hydroxybutanoyl-CoA <=> Acetoacetyl-CoA. (S)-3-Hydroxybutanoyl-CoA + NAD+ <=> Acetoacetyl-CoA + NADH + H+ (R01975, EC 1.1.1.35). Catalysed by 3-hydroxyacyl-CoA dehydrogenase / enoyl-CoA hydratase / 3-hydroxybutyryl-CoA epimerase / enoyl-CoA isomerase: fadB; 3-hydroxyacyl-CoA dehydrogenase: PSJM300_18735.
Step 28: Acetoacetyl-CoA <=> Acetyl-CoA. 2 Acetyl-CoA <=> CoA + Acetoacetyl-CoA (R00238, EC 2.3.1.16, 2.3.1.9). Catalysed by acetyl-CoA C-acetyltransferase: PSJM300_09940, PSJM300_19085; acetyl-CoA acyltransferase: PSJM300_06545, fadA.

Reaction sequence 3
Step 1: Acetyl-CoA + Oxaloacetate <=> Citrate. Citrate + CoA <=> Acetyl-CoA + H2O + Oxaloacetate (R00351, EC 2.3.3.1, 2.3.3.5). Catalysed by citrate synthase: gltA (PSJM300_13445); 2-methylcitrate synthase: PSJM300_11015.
Step 2: Citrate <=> Isocitrate. Citrate <=> cis-Aconitate + H2O (R01325, EC 4.2.1.3). Catalysed by aconitate hydratase 2 / 2-methylisocitrate dehydratase: PSJM300_10960; aconitate hydratase A / 2-methylisocitrate dehydratase: PSJM300_11965. Then: Isocitrate <=> cis-Aconitate + H2O (R01900, EC 4.2.1.3). Catalysed by aconitate hydratase 2 / 2-methylisocitrate dehydratase: PSJM300_10960; aconitate hydratase A / 2-methylisocitrate dehydratase: PSJM300_11965. Alternatively: Citrate <=> Isocitrate (R01324, EC 4.2.1.3). Catalysed by aconitate hydratase 2 / 2-methylisocitrate dehydratase: PSJM300_10960; aconitate hydratase A / 2-methylisocitrate dehydratase: PSJM300_11965.
Step 3: Isocitrate <=> 2-Oxoglutarate. Isocitrate + NADP+ <=> Oxalosuccinate + NADPH + H+ (R01899, EC 1.1.1.42). Catalysed by isocitrate dehydrogenase: PSJM300_11880, PSJM300_11885. Then: Oxalosuccinate <=> 2-Oxoglutarate + CO2 (R00268, EC 1.1.1.42). Catalysed by isocitrate dehydrogenase: PSJM300_11880, PSJM300_11885. Alternatively: Isocitrate + NADP+ <=> 2-Oxoglutarate + CO2 + NADPH + H+ (R00267, EC 1.1.1.42). Catalysed by isocitrate dehydrogenase: PSJM300_11880, PSJM300_11885.
Step 4: 2-Oxoglutarate + Enzyme N6-(lipoyl)lysine => [Dihydrolipoyllysine-residue succinyltransferase] S-succinyldihydrolipoyllysine. 2-Oxoglutarate + Thiamin diphosphate <=> 3-Carboxy-1-hydroxypropyl-ThPP + CO2 (R00621, EC 1.2.4.2). Catalysed by 2-oxoglutarate dehydrogenase E1 component: sucA (PSJM300_13470). Then: 3-Carboxy-1-hydroxypropyl-ThPP + Enzyme N6-(lipoyl)lysine <=> [Dihydrolipoyllysine-residue succinyltransferase] S-succinyldihydrolipoyllysine + Thiamin diphosphate (R03316, EC 1.2.4.2). Catalysed by 2-oxoglutarate dehydrogenase E1 component: sucA. Alternatively: 2-Oxoglutarate + Enzyme N6-(lipoyl)lysine <=> [Dihydrolipoyllysine-residue succinyltransferase] S-succinyldihydrolipoyllysine + CO2 (R01700, EC 1.2.4.2). Catalysed by 2-oxoglutarate dehydrogenase E1 component: sucA.
Step 5: [Dihydrolipoyllysine-residue succinyltransferase] S-succinyldihydrolipoyllysine => Succinyl-CoA + Enzyme N6-(dihydrolipoyl)lysine. Succinyl-CoA + Enzyme N6-(dihydrolipoyl)lysine <=> CoA + [Dihydrolipoyllysine-residue succinyltransferase] S-succinyldihydrolipoyllysine (R02570, EC 2.3.1.61). Catalysed by 2-oxoglutarate dehydrogenase E2 component (dihydrolipoamide succinyltransferase): PSJM300_13475.
Step 6: Enzyme N6-(dihydrolipoyl)lysine <=> Enzyme N6-(lipoyl)lysine. Enzyme N6-(dihydrolipoyl)lysine + NAD+ <=> Enzyme N6-(lipoyl)lysine + NADH + H+ (R07618, EC 1.8.1.4). Catalysed by dihydrolipoyl dehydrogenase: PSJM300_13480.
Step 7: Succinyl-CoA <=> Succinate. ATP + Succinate + CoA <=> ADP + Orthophosphate + Succinyl-CoA (R00405, EC 6.2.1.5). Catalysed by succinyl-CoA synthetase alpha subunit: PSJM300_13490; succinyl-CoA synthetase beta subunit: sucC (PSJM300_13485). Alternatively: Succinyl-CoA + Acetate <=> Acetyl-CoA + Succinate (R10343, EC 2.8.3.18). Catalysed by succinyl-CoA:acetate CoA-transferase: PSJM300_07230.
Step 8: Succinate <=> Fumarate. Quinone + Succinate <=> Hydroquinone + Fumarate (R02164, EC 1.3.5.1). Catalysed by succinate dehydrogenase flavoprotein subunit: sdhA (PSJM300_13460); succinate dehydrogenase iron-sulfur subunit: sdhB (PSJM300_13465), sdhB (PSJM300_18405); succinate dehydrogenase cytochrome b subunit: PSJM300_13450; succinate dehydrogenase membrane anchor subunit: PSJM300_13455.
Step 9: Fumarate <=> (S)-Malate. (S)-Malate <=> Fumarate + H2O (R01082, EC 4.2.1.2). Catalysed by fumarate hydratase, class I: PSJM300_04365; fumarate hydratase, class II: PSJM300_06550.
Step 10: (S)-Malate <=> Oxaloacetate. (S)-Malate + Quinone <=> Oxaloacetate + Hydroquinone (R00361, EC 1.1.5.4). Catalysed by malate dehydrogenase (quinone): PSJM300_15155.

Reaction sequence 4
Step 1: 5-Phospho-alpha-D-ribose 1-diphosphate + L-Glutamine <=> 5-Phosphoribosylamine. 5-Phosphoribosylamine + Diphosphate + L-Glutamate <=> L-Glutamine + 5-Phospho-alpha-D-ribose 1-diphosphate + H2O (R01072, EC 2.4.2.14). Catalysed by amidophosphoribosyltransferase: PSJM300_07030.
Step 2: 5-Phosphoribosylamine <=> 5'-Phosphoribosylglycinamide. ATP + 5-Phosphoribosylamine + Glycine <=> ADP + Orthophosphate + 5'-Phosphoribosylglycinamide (R04144, EC 6.3.4.13). Catalysed by phosphoribosylamine---glycine ligase: PSJM300_04220.
Step 3: 5'-Phosphoribosylglycinamide <=> 5'-Phosphoribosyl-N-formylglycinamide. 10-Formyltetrahydrofolate + 5'-Phosphoribosylglycinamide <=> Tetrahydrofolate + 5'-Phosphoribosyl-N-formylglycinamide (R04325, EC 2.1.2.2). Catalysed by phosphoribosylglycinamide formyltransferase 1: purN (PSJM300_07205). Alternatively: Formate + ATP + 5'-Phosphoribosylglycinamide <=> ADP + Orthophosphate + 5'-Phosphoribosyl-N-formylglycinamide (R06974, EC 6.3.1.21). Catalysed by phosphoribosylglycinamide formyltransferase 2: purT (PSJM300_04555).
Step 4: 5'-Phosphoribosyl-N-formylglycinamide <=> 2-(Formamido)-N1-(5'-phosphoribosyl)acetamidine. ATP + 5'-Phosphoribosyl-N-formylglycinamide + L-Glutamine + H2O <=> ADP + Orthophosphate + 2-(Formamido)-N1-(5'-phosphoribosyl)acetamidine + L-Glutamate (R04463, EC 6.3.5.3). Catalysed by phosphoribosylformylglycinamidine synthase: PSJM300_04525.
Step 5: 2-(Formamido)-N1-(5'-phosphoribosyl)acetamidine <=> Aminoimidazole ribotide. ATP + 2-(Formamido)-N1-(5'-phosphoribosyl)acetamidine <=> ADP + Orthophosphate + Aminoimidazole ribotide (R04208, EC 6.3.3.1). Catalysed by phosphoribosylformylglycinamidine cyclo-ligase: PSJM300_07210.
Step 6: Aminoimidazole ribotide <=> 5-Carboxyamino-1-(5-phospho-D-ribosyl)imidazole. ATP + Aminoimidazole ribotide + HCO3- <=> ADP + Orthophosphate + 5-Carboxyamino-1-(5-phospho-D-ribosyl)imidazole (R07404, EC 6.3.4.18). Catalysed by 5-(carboxyamino)imidazole ribonucleotide synthase: PSJM300_01330.
Step 7: 5-Carboxyamino-1-(5-phospho-D-ribosyl)imidazole <=> 1-(5-Phospho-D-ribosyl)-5-amino-4-imidazolecarboxylate (R07405, EC 5.4.99.18). Catalysed by 5-(carboxyamino)imidazole ribonucleotide mutase: PSJM300_01325.
Step 8: 1-(5-Phospho-D-ribosyl)-5-amino-4-imidazolecarboxylate <=> 1-(5'-Phosphoribosyl)-5-amino-4-(N-succinocarboxamide)-imidazole. ATP + 1-(5-Phospho-D-ribosyl)-5-amino-4-imidazolecarboxylate + L-Aspartate <=> ADP + Orthophosphate + 1-(5'-Phosphoribosyl)-5-amino-4-(N-succinocarboxamide)-imidazole (R04591, EC 6.3.2.6). Catalysed by phosphoribosylaminoimidazole-succinocarboxamide synthase: PSJM300_07405.
Step 9: 1-(5'-Phosphoribosyl)-5-amino-4-(N-succinocarboxamide)-imidazole <=> 1-(5'-Phosphoribosyl)-5-amino-4-imidazolecarboxamide. 1-(5'-Phosphoribosyl)-5-amino-4-(N-succinocarboxamide)-imidazole <=> Fumarate + 1-(5'-Phosphoribosyl)-5-amino-4-imidazolecarboxamide (R04559, EC 4.3.2.2). Catalysed by adenylosuccinate lyase: PSJM300_11905.
Step 10: 1-(5'-Phosphoribosyl)-5-amino-4-imidazolecarboxamide <=> 1-(5'-Phosphoribosyl)-5-formamido-4-imidazolecarboxamide. 10-Formyltetrahydrofolate + 1-(5'-Phosphoribosyl)-5-amino-4-imidazolecarboxamide <=> Tetrahydrofolate + 1-(5'-Phosphoribosyl)-5-formamido-4-imidazolecarboxamide (R04560, EC 2.1.2.3). Catalysed by phosphoribosylaminoimidazolecarboxamide formyltransferase / IMP cyclohydrolase: purH (PSJM300_04225).
Step 11: 1-(5'-Phosphoribosyl)-5-formamido-4-imidazolecarboxamide <=> IMP. IMP + H2O <=> 1-(5'-Phosphoribosyl)-5-formamido-4-imidazolecarboxamide (R01127, EC 3.5.4.10). Catalysed by phosphoribosylaminoimidazolecarboxamide formyltransferase / IMP cyclohydrolase: purH.

Reaction sequence 5
Step 1: Pyruvate <=> (S)-2-Acetolactate. (S)-2-Acetolactate + CO2 <=> 2 Pyruvate (R00226, EC 2.2.1.6). Catalysed by acetolactate synthase I/II/III large subunit: PSJM300_04315, PSJM300_13315; acetolactate synthase I/III small subunit: ilvH (PSJM300_04320).
Step 2: (S)-2-Acetolactate <=> 3-Hydroxy-3-methyl-2-oxobutanoic acid (R05071, EC 1.1.1.86). Catalysed by ketol-acid reductoisomerase: PSJM300_04325.
Step 3: 3-Hydroxy-3-methyl-2-oxobutanoic acid => (R)-2,3-Dihydroxy-3-methylbutanoate. (R)-2,3-Dihydroxy-3-methylbutanoate + NADP+ <=> 3-Hydroxy-3-methyl-2-oxobutanoic acid + NADPH + H+ (R04440, EC 1.1.1.86). Catalysed by ketol-acid reductoisomerase: PSJM300_04325.
- Alternative to steps 2-3: (S)-2-Acetolactate => (R)-2,3-Dihydroxy-3-methylbutanoate. (R)-2,3-Dihydroxy-3-methylbutanoate + NADP+ <=> (S)-2-Acetolactate + NADPH + H+ (R04439, EC 1.1.1.86). Catalysed by ketol-acid reductoisomerase: PSJM300_04325.
Step 4: (R)-2,3-Dihydroxy-3-methylbutanoate <=> 3-Methyl-2-oxobutanoic acid. (R)-2,3-Dihydroxy-3-methylbutanoate <=> 3-Methyl-2-oxobutanoic acid + H2O (R04441, EC 4.2.1.9). Catalysed by dihydroxy-acid dehydratase: PSJM300_01405.
Step 5: 3-Methyl-2-oxobutanoic acid <=> L-Valine. L-Valine + 2-Oxoglutarate <=> 3-Methyl-2-oxobutanoic acid + L-Glutamate (R01214, EC 2.6.1.42). Catalysed by branched-chain amino acid aminotransferase: PSJM300_02135.
Step 6: New starting compound: 2-Oxobutanoate <=> (S)-2-Aceto-2-hydroxybutanoate. Pyruvate + 2-Oxobutanoate <=> (S)-2-Aceto-2-hydroxybutanoate + CO2 (R08648, EC 2.2.1.6). Catalysed by acetolactate synthase I/II/III large subunit: PSJM300_04315, PSJM300_13315; acetolactate synthase I/III small subunit: ilvH.
Step 7: (S)-2-Aceto-2-hydroxybutanoate <=> (R)-3-Hydroxy-3-methyl-2-oxopentanoate (R05069, EC 1.1.1.86). Catalysed by ketol-acid reductoisomerase: PSJM300_04325.
Step 8: (R)-3-Hydroxy-3-methyl-2-oxopentanoate => (R)-2,3-Dihydroxy-3-methylpentanoate. (R)-2,3-Dihydroxy-3-methylpentanoate + NADP+ <=> (R)-3-Hydroxy-3-methyl-2-oxopentanoate + NADPH + H+ (R05068, EC 1.1.1.86). Catalysed by ketol-acid reductoisomerase: PSJM300_04325.
Step 9: (R)-2,3-Dihydroxy-3-methylpentanoate <=> (S)-3-Methyl-2-oxopentanoic acid. (R)-2,3-Dihydroxy-3-methylpentanoate <=> (S)-3-Methyl-2-oxopentanoic acid + H2O (R05070, EC 4.2.1.9). Catalysed by dihydroxy-acid dehydratase: PSJM300_01405.
Step 10: (S)-3-Methyl-2-oxopentanoic acid <=> L-Isoleucine. L-Isoleucine + 2-Oxoglutarate <=> (S)-3-Methyl-2-oxopentanoic acid + L-Glutamate (R02199, EC 2.6.1.42). Catalysed by branched-chain amino acid aminotransferase: PSJM300_02135.

Reaction sequence 6
Step 1: L-Glutamate <=> L-Glutamyl-tRNA(Glu). tRNA(Glu) + L-Glutamate + ATP <=> L-Glutamyl-tRNA(Glu) + Diphosphate + AMP (R05578, EC 6.1.1.17). Catalysed by glutamyl-tRNA synthetase: gltX (PSJM300_07925).
Step 2: L-Glutamyl-tRNA(Glu) <=> (S)-4-Amino-5-oxopentanoate. L-Glutamyl-tRNA(Glu) + NADPH + H+ <=> (S)-4-Amino-5-oxopentanoate + tRNA(Glu) + NADP+ (R04109, EC 1.2.1.70). Catalysed by glutamyl-tRNA reductase: hemA (PSJM300_14745).
Step 3: (S)-4-Amino-5-oxopentanoate <=> 5-Aminolevulinate. 5-Aminolevulinate <=> (S)-4-Amino-5-oxopentanoate (R02272, EC 5.4.3.8). Catalysed by glutamate-1-semialdehyde 2,1-aminomutase: PSJM300_02100.
Step 4: 5-Aminolevulinate <=> Porphobilinogen. 2 5-Aminolevulinate <=> Porphobilinogen + 2 H2O (R00036, EC 4.2.1.24). Catalysed by porphobilinogen synthase: PSJM300_02610.
Step 5: Porphobilinogen <=> Hydroxymethylbilane. 4 Porphobilinogen + H2O <=> Hydroxymethylbilane + 4 Ammonia (R00084, EC 2.5.1.61). Catalysed by hydroxymethylbilane synthase: hemC (PSJM300_02535).
Step 6: Hydroxymethylbilane <=> Uroporphyrinogen III. Hydroxymethylbilane <=> Uroporphyrinogen III + H2O (R03165, EC 4.2.1.75). Catalysed by uroporphyrinogen-III synthase: PSJM300_02540.
Step 7: Uroporphyrinogen III <=> Coproporphyrinogen III. Uroporphyrinogen III <=> Coproporphyrinogen III + 4 CO2 (R03197, EC 4.1.1.37). Catalysed by uroporphyrinogen decarboxylase: hemE (PSJM300_02755).

This pathway is Metabolic pathways - Stutzerimonas stutzeri DSM 10701.
KEGG pathway psj01100
Class: Pathway map
